Cardiolipin Biosynthesis CL(a-15:0/20:0/i-20:0/25:0) (SMP0328791)

Organism: Mus musculus
Category: Metabolite Pathway / Metabolic

Description:
Cardiolipin (CL) is an important component of the inner mitochondrial membrane where it constitutes about 20% of the total lipid composition. It is essential for the optimal function of numerous enzymes that are involved in mitochondrial energy metabolism (Wikipedia). Cardiolipin biosynthesis occurs mainly in the mitochondria, but there also exists an alternative synthesis route for CDP-diacylglycerol that takes place in the endoplasmic reticulum. This second route may supplement this pathway. All membrane-localized enzymes are coloured dark green in the image. First, dihydroxyacetone phosphate (or glycerone phosphate) from glycolysis is used by the cytosolic enzyme glycerol-3-phosphate dehydrogenase [NAD(+)] to synthesize sn-glycerol 3-phosphate. Second, the mitochondrial outer membrane enzyme glycerol-3-phosphate acyltransferase esterifies an acyl-group to the sn-1 position of sn-glycerol 3-phosphate to form 1-acyl-sn-glycerol 3-phosphate (lysophosphatidic acid or LPA). Third, the enzyme 1-acyl-sn-glycerol-3-phosphate acyltransferase converts LPA into phosphatidic acid (PA or 1,2-diacyl-sn-glycerol 3-phosphate) by esterifying an acyl-group to the sn-2 position of the glycerol backbone. PA is then transferred to the inner mitochondrial membrane to continue cardiolipin synthesis. Fourth, magnesium-dependent phosphatidate cytidylyltransferase catalyzes the conversion of PA into CDP-diacylglycerol. Fifth, CDP-diacylglycerol--glycerol-3-phosphate 3-phosphatidyltransferase synthesizes phosphatidylglycerophosphate (PGP). Sixth, phosphatidylglycerophosphatase and protein-tyrosine phosphatase dephosphorylates PGP to form phosphatidylglycerol (PG). Last, cardiolipin synthase catalyzes the synthesis of cardiolipin by transferring a phosphatidyl group from a second CDP-diacylglycerol to PG. It requires a divalent metal cation cofactor.

References:
PMID 3027100, PMID 3755721, PMID 3015943, PMID 1721057, PMID 16682971, PMID 16141072